Fluorobenzoate degradation in Xanthobacter autotrophicus (strain ATCC BAA-1158 / Py2)
Subsystem of Path2Models BMID000000140481, a genome-scale metabolic model of Xanthobacter autotrophicus (strain ATCC BAA-1158 / Py2). It holds 13 reactions and 10 genes.
The model assigns no subsystems; reactions are grouped by the KEGG pathway of their KEGG reaction, so a group may be only a fragment of its pathway. Arrows are two-way because the pipeline did not curate directions.

1. 5-fluoromuconolactone lactonohydrolase (MNXR60664_i), EC 3.1.1.45
   H2O + 5-Fluoromuconolactone <=> 2 H(+) + maleylacetate + fluoride  (intracellular)
   Genes: Xaut_0137

2. 4-fluoromuconolactone lactonohydrolase (MNXR60665_i), EC 3.1.1.45
   H2O + 4-Fluoromuconolactone <=> 2 H(+) + maleylacetate + fluoride  (intracellular)
   Genes: Xaut_0137

3. 3-fluorocatechol:oxygen 1,2-oxidoreductase (MNXR17853_i), EC 1.13.11.1
   2 H(+) + 2-fluoromuconate <=> dioxygen + 3-fluorocatechol  (intracellular)
   Genes: Xaut_1133 or Xaut_4357 or Xaut_4739

4. 3-fluorocyclohexadiene-cis,cis-1,2-diol-1-carboxylate:NAD+oxidoreductase (decarboxylating) (MNXR60658_i), EC 1.3.1.25
   H(+) + NAD(+) + 3-Fluorocyclohexadiene-cis,cis-1,2-diol-1-carboxylate <=> H(+) + NADH(2-) + CO(2) + 3-fluorocatechol  (intracellular)
   Genes: Xaut_4355

5. 4-fluorocyclohexadiene-cis,cis-1,2-diol-1-carboxylate:NAD+oxidoreductase (decarboxylating) (MNXR60660_i), EC 1.3.1.25
   H(+) + NAD(+) + 4-Fluorocyclohexadiene-cis,cis-1,2-diol-1-carboxylate <=> H(+) + NADH(2-) + CO(2) + 4-Fluorocatechol  (intracellular)
   Genes: Xaut_4355

6. 5-Fluorocyclohexadiene-cis,cis-1,2-diol-1-carboxylate:NAD+oxidoreductase (decarboxylating) (MNXR60659_i), EC 1.3.1.25
   H(+) + NAD(+) + 5-Fluorocyclohexadiene-cis,cis-1,2-diol-1-carboxylate <=> H(+) + NADH(2-) + CO(2) + 4-Fluorocatechol  (intracellular)
   Genes: Xaut_4355

7. 4-fluorocatechol:oxygen 1,2-oxidoreductase (MNXR44384_i), EC 1.13.11.1
   2 H(+) + 3-Fluoro-cis,cis-muconate <=> dioxygen + 4-Fluorocatechol  (intracellular)
   Genes: Xaut_1133 or Xaut_4357 or Xaut_4739

8. 3-fluorobenzoate,NADH:oxygen oxidoreductase (1,2-hydroxylating) (MNXR44379_i), EC 1.14.12.10
   H(+) + NADH(2-) + dioxygen + 3-fluorobenzoate <=> NAD(+) + 5-Fluorocyclohexadiene-cis,cis-1,2-diol-1-carboxylate  (intracellular)
   Genes: Xaut_1134 or Xaut_1135 or Xaut_1136

9. 4-fluorobenzoate,NADH:oxygen oxidoreductase (1,2-hydroxylating) (MNXR44380_i), EC 1.14.12.10
   H(+) + NADH(2-) + dioxygen + 4-fluorobenzoate <=> NAD(+) + 4-Fluorocyclohexadiene-cis,cis-1,2-diol-1-carboxylate  (intracellular)
   Genes: Xaut_1134 or Xaut_1135 or Xaut_1136

10. 2-fluorobenzoate,NADH:oxygen oxidoreductase (1,2-hydroxylating) (MNXR44376_i), EC 1.14.12.10
   H(+) + NADH(2-) + dioxygen + 2-fluorobenzoate <=> NAD(+) + 2-Fluorocyclohexadiene-cis,cis-1,2-diol-1-carboxylate  (intracellular)
   Genes: Xaut_1134 or Xaut_1135 or Xaut_1136

11. 2-fluorobenzoate,NADH:oxygen oxidoreductase (1,2-hydroxylating) (MNXR44377_i), EC 1.14.12.10
   H(+) + NADH(2-) + dioxygen + 2-fluorobenzoate <=> NAD(+) + 6-Fluorocyclohexadiene-cis,cis-1,2-diol-1-carboxylate  (intracellular)
   Genes: Xaut_1134 or Xaut_1135 or Xaut_1136

12. 3-fluorobenzoate,NADH:oxygen oxidoreductase (1,2-hydroxylating) (MNXR44378_i), EC 1.14.12.10
   H(+) + NADH(2-) + dioxygen + 3-fluorobenzoate <=> NAD(+) + 3-Fluorocyclohexadiene-cis,cis-1,2-diol-1-carboxylate  (intracellular)
   Genes: Xaut_1134 or Xaut_1135 or Xaut_1136

13. 4-fluoromuconolactone lyase (decyclizing) (MNXR44385_i), EC 5.5.1.1
   H(+) + 3-Fluoro-cis,cis-muconate <=> 4-Fluoromuconolactone  (intracellular)
   Genes: Xaut_1132 or Xaut_4358